AGORA2 Escherichia coli P0302293 6: Arginine and proline metabolism
Organism: Escherichia coli P0302293 6
35 reactions and 29 genes.

reaction | equation | compartment | EC | gene rule | PMID
5-deoxyadenosine nuclosidase | 5-Deoxyadenosine + H2O => 5-deoxyribose + Adenine | cytosol | - | - | -
Trans-aconitate methyltransferase | trans-Aconitate + S-Adenosyl-L-methionine => E-3-carboxy-2-pentenedioate 6-methyl ester + S-Adenosyl-L-homocysteine | cytosol | 2.1.1.144 | ECP03022936_RS15815 | -
acetylornithine transaminase | N(2)-acetyl-L-ornithine + 2-Oxoglutarate <=> 2-acetamido-5-oxopentanoate + L-glutamate | cytosol | 2.6.1.11 | 1116076.3.4355_7.peg | -
glutamate 5-kinase | ATP + L-glutamate => ADP + L-Glutamate 5-phosphate | cytosol | 2.7.2.11 | 1116076.3.270.peg | -
Glutamate-5-semialdehyde dehydrogenase, reversible | L-Glutamate 5-phosphate + H+ + NADPH <=> L-Glutamate 5-semialdehyde + NADP+ + phosphate | cytosol | 1.2.1.41 | 1116076.3.271.peg | -
ornithine transacetylase | N(2)-acetyl-L-ornithine + L-glutamate <=> N-acetyl-L-glutamate(2-) + Ornithine | cytosol | 2.3.1.35 | 1116076.3.4354.peg | -
acetylglutamate kinase | N-acetyl-L-glutamate(2-) + ATP => N-acetyl-L-gamma-glutamyl phosphate(3-) + ADP | cytosol | 2.7.2.8 | ECP03022936_RS03605 | -
Adenosylmethionine Decarboxylase | S-Adenosyl-L-methionine + H+ => S-Adenosylmethioninamine + CO2 | cytosol | 4.1.1.50 | ECP03022936_RS23265 | -
allophanate hydrolase | Allophanate + H2O + 3 H+ => 2 CO2 + 2 Ammonium | cytosol | 3.5.1.54 | ECP03022936_RS20365 and ECP03022936_RS20360 | -
amidase | 4-Guanidinobutanamide + H2O => 4-Guanidinobutanoate + Ammonium | cytosol | 3.5.1.4 | ECP03022936_RS22635 | -
amidase | H2O + 2-Phenylacetamide => Ammonium + phenylacetate | cytosol | 3.5.1.4 | ECP03022936_RS22635 | -
amidase | Acetamide + H2O => Acetate + Ammonium | cytosol | 3.5.1.4 | ECP03022936_RS22635 | -
amidase | Acrylamide + H2O => acrylate + Ammonium | cytosol | 3.5.1.4 | ECP03022936_RS22635 | -
arginine decarboxylase | L-arginine + H+ => agmatinium(2+) + CO2 | cytosol | 4.1.1.19 | ECP03022936_RS02895 or ECP03022936_RS08840 | -
agmatinase | agmatinium(2+) + H2O => Putrescine + Urea | cytosol | 3.5.3.11 | ECP03022936_RS08850 | -
Putrescine Transaminase | 2-Oxoglutarate + Putrescine => 4-Aminobutanal + L-glutamate | cytosol | 2.6.1.29 | ECP03022936_RS07805 | -
Arginine succinyltransferase | L-arginine + Succinyl-CoA => CoA + H+ + N2-Succinyl-L-arginine | cytosol | 2.3.1.109 | ECP03022936_RS14830 | -
Succinylarginine dihydrolase | 2 H2O + 2 H+ + N2-Succinyl-L-arginine => CO2 + 2 Ammonium + N2-Succinyl-L-ornithine | cytosol | 2.6.1.69 | ECP03022936_RS14840 | -
Succinylornithine transaminase | 2-Oxoglutarate + N2-Succinyl-L-ornithine => L-glutamate + N2-Succinyl-L-glutamate 5-semialdehyde | cytosol | 2.6.1.81 | ECP03022936_RS14825 | -
Succinylglutamic semialdehyde dehydrogenase | H2O + NAD+ + N2-Succinyl-L-glutamate 5-semialdehyde => 2 H+ + NADH + N2-Succinyl-L-glutamate | cytosol | 1.2.1.71 | ECP03022936_RS14835 | -
Succinylglutamate desuccinylase | H2O + N2-Succinyl-L-glutamate => L-glutamate + Succinate | cytosol | 3.5.1.96 | ECP03022936_RS14845 | -
Carbamate kinase | ATP + CO2 + Ammonium => ADP + Carbamoyl phosphate + 2 H+ | cytosol | - | ECP03022936_RS21175 or ECP03022936_RS22125 | -
L-Erythro-4-Hydroxyglutamate:2-Oxoglutarate Aminotransferase | 2-Oxoglutarate + erythro-4-hydroxy-L-glutamate(1-) => 4-hydroxy-2-oxoglutarate(2-) + L-glutamate | cytosol | 2.6.1.1 | ECP03022936_RS18985 | -
2-dehydro-3-deoxy-phosphogluconate aldolase | 4-hydroxy-2-oxoglutarate(2-) <=> glyoxylate + Pyruvate | cytosol | 4.1.2.14 | ECP03022936_RS14255 and ECP03022936_RS14255 | -
gamma-glutamyl-gamma aminobutyric acid dehydrogenase | gamma-glutamyl-gamma-butyraldehyde + H2O + NADP+ <=> gamma-glutamyl-gamma aminobutyric acid + 2 H+ + NADPH | cytosol | 1.2.1.- | ECP03022936_RS16810 | -
Gamma-glutamyl-gamma aminobutyric acid dehydrogenase, NAD | gamma-glutamyl-gamma-butyraldehyde + H2O + NAD+ <=> gamma-glutamyl-gamma aminobutyric acid + 2 H+ + NADH | cytosol | 1.2.1.- | ECP03022936_RS16810 | -
methylthioadenosine nucleosidase | 5-Methylthioadenosine + H2O => 5-Methylthio-D-ribose + Adenine | cytosol | 3.2.2.16 | ECP03022936_RS23065 and ECP03022936_RS23065 | -
L-ProlineNADP+ 5-oxidoreductase | NADP+ + L-proline <=> 1-Pyrroline-5-carboxylate + 2 H+ + NADPH | cytosol | 1.5.1.2 | ECP03022936_RS21820 | -
L-ProlineNAD+ 5-Oxidoreductase | NAD+ + L-proline => 1-Pyrroline-5-carboxylate + 2 H+ + NADH | cytosol | 1.5.1.2, 1.5.99.8 | ECP03022936_RS21820 | -
Proline Dehydrogenase | FAD + L-proline => 1-Pyrroline-5-carboxylate + FADH2 + H+ | cytosol | 1.5.-.-, 1.5.99.8 | ECP03022936_RS18560 | -
Proline dehydrogenase (trans-4-Hydroxy-L-proline) | trans-4-hydroxy-L-proline + FAD <=> L-1-Pyrroline-3-hydroxy-5-carboxylate + FADH2 + H+ | cytosol | 1.5.99.8 | ECP03022936_RS18560 | -
Glutathionylspermidine amidase | Glutathionylspermidine + H2O => Reduced glutathione + Spermidine | cytosol | 3.5.1.78 | ECP03022936_RS08240 | -
Glutathionylspermidine synthetase | ATP + Reduced glutathione + Spermidine => ADP + Glutathionylspermidine + H+ + phosphate | cytosol | 6.3.1.8 | ECP03022936_RS08240 | -
Spermidine acetyltransferase | Acetyl-CoA + Spermidine => N(1)-acetylspermidinium(2+) + CoA + H+ | cytosol | 2.3.1.57 | ECP03022936_RS15640 | -
Spermidine acetyltransferase (N8) | Acetyl-CoA + Spermidine => CoA + H+ + N(8)-acetylspermidinium(2+) | cytosol | 2.3.1.57, 2.6.1.29 | ECP03022936_RS15640 | -

Genes: ECP03022936_RS03605, ECP03022936_RS15815, 1116076.3.4355_7.peg, ECP03022936_RS23265, ECP03022936_RS08850, ECP03022936_RS20365, ECP03022936_RS20360, ECP03022936_RS22635, ECP03022936_RS02895, ECP03022936_RS08840, ECP03022936_RS14830, ECP03022936_RS21175, ECP03022936_RS22125, ECP03022936_RS14255, ECP03022936_RS18985, 1116076.3.271.peg, ECP03022936_RS16810, 1116076.3.270.peg, ECP03022936_RS08240, ECP03022936_RS23065, 1116076.3.4354.peg, ECP03022936_RS21820, ECP03022936_RS18560, ECP03022936_RS07805, ECP03022936_RS14840, ECP03022936_RS14845, ECP03022936_RS14835, ECP03022936_RS14825, ECP03022936_RS15640